One subsystem of Methanobrevibacter_SEED_model (itsamit/Type-2-diabetes), a genome-scale metabolic model of an organism or community that the file does not name: 7 reactions and 1 gene.
The model file names no subsystems; reactions are grouped by the subsystem or pathway that their identifiers have in BiGG, VMH, KEGG or MetaCyc, so a group may be only a fragment of its pathway.

1. (S)-3-Hydroxyhexadecanoyl-CoA:NAD+ oxidoreductase, EC 1.1.1.211, 1.1.1.35
   NAD + (S)-3-Hydroxyhexadecanoyl-CoA <-> NADH + H+ + 3-Oxopalmitoyl-CoA  (cytosol_0)
   Genes: (unknown gene and fig|6666666.858544.peg.967) or fig|6666666.858544.peg.967

2. (S)-3-Hydroxytetradecanoyl-CoA:NAD+ oxidoreductase, EC 1.1.1.211, 1.1.1.35
   NAD + (S)-3-Hydroxytetradecanoyl-CoA <-> NADH + H+ + 3-Oxotetradecanoyl-CoA  (cytosol_0)
   Genes: (fig|6666666.858544.peg.967 and unknown gene) or fig|6666666.858544.peg.967

3. (S)-Hydroxydecanoyl-CoA:NAD+ oxidoreductase, EC 1.1.1.211, 1.1.1.35
   NAD + (S)-Hydroxydecanoyl-CoA <-> NADH + H+ + 3-Oxodecanoyl-CoA  (cytosol_0)
   Genes: (unknown gene and fig|6666666.858544.peg.967) or fig|6666666.858544.peg.967

4. (3S)-3-Hydroxyacyl-CoA:NAD+ oxidoreductase, EC 1.1.1.-, 1.1.1.211, 1.1.1.35
   NAD + (S)-3-Hydroxyacyl-CoA <-> NADH + H+ + 3-Oxoacyl-CoA  (cytosol_0)
   Genes: fig|6666666.858544.peg.967

5. (S)-Hydroxyhexanoyl-CoA:NAD+ oxidoreductase, EC 1.1.1.211, 1.1.1.35
   NAD + (S)-Hydroxyhexanoyl-CoA <-> NADH + H+ + 3-Oxohexanoyl-CoA  (cytosol_0)
   Genes: (unknown gene and fig|6666666.858544.peg.967) or fig|6666666.858544.peg.967

6. (S)-3-Hydroxydodecanoyl-CoA:NAD+ oxidoreductase, EC 1.1.1.211, 1.1.1.35
   NAD + (S)-3-Hydroxydodecanoyl-CoA <-> NADH + H+ + 3-Oxododecanoyl-CoA  (cytosol_0)
   Genes: (unknown gene and fig|6666666.858544.peg.967) or fig|6666666.858544.peg.967

7. (S)-Hydroxyoctanoyl-CoA:NAD+ oxidoreductase, EC 1.1.1.211, 1.1.1.35
   NAD + (S)-Hydroxyoctanoyl-CoA <-> NADH + H+ + 3-Oxooctanoyl-CoA  (cytosol_0)
   Genes: (fig|6666666.858544.peg.967 and unknown gene) or fig|6666666.858544.peg.967

Subsystem: Fatty acid elongation